Pathway: Biosynthesis of secondary metabolites - Brevibacterium spongiae (part 1 of 3)
KEGG pathway bspo01110
Organism: Brevibacterium spongiae (Prokaryotes > Bacteria > Actinomycetota > Brevibacterium)
Derived from the reference map by orthology, which does not show that the pathway is active here.
Class: Pathway map

Valine/isoleucine biosynthesis, pyruvate => valine / 2-oxobutanoate => isoleucine (module M00019, complete in this genome):
(1) Pyruvate <=> (S)-2-Acetolactate. (S)-2-Acetolactate + CO2 <=> 2 Pyruvate (R00226, EC 2.2.1.6). Catalysed by acetolactate synthase I/II/III large subunit: L1F31_04155, L1F31_11625, L1F31_11925, L1F31_12515, L1F31_13205, L1F31_18215; acetolactate synthase I/III small subunit: ilvN (L1F31_12510).
(2) (S)-2-Acetolactate <=> 3-Hydroxy-3-methyl-2-oxobutanoic acid (R05071, EC 1.1.1.86). Catalysed by ketol-acid reductoisomerase: ilvC (L1F31_12505).
(3) 3-Hydroxy-3-methyl-2-oxobutanoic acid <=> (R)-2,3-Dihydroxy-3-methylbutanoate. (R)-2,3-Dihydroxy-3-methylbutanoate + NADP+ <=> 3-Hydroxy-3-methyl-2-oxobutanoic acid + NADPH + H+ (R04440, EC 1.1.1.86). Catalysed by ketol-acid reductoisomerase: ilvC.
- Alternative to steps 2-3: (S)-2-Acetolactate => (R)-2,3-Dihydroxy-3-methylbutanoate. (R)-2,3-Dihydroxy-3-methylbutanoate + NADP+ <=> (S)-2-Acetolactate + NADPH + H+ (R04439, EC 1.1.1.86). Catalysed by ketol-acid reductoisomerase: ilvC.
(4) (R)-2,3-Dihydroxy-3-methylbutanoate <=> 3-Methyl-2-oxobutanoic acid. (R)-2,3-Dihydroxy-3-methylbutanoate <=> 3-Methyl-2-oxobutanoic acid + H2O (R04441, EC 4.2.1.9). Catalysed by dihydroxy-acid dehydratase: ilvD (L1F31_12575).
(5) 3-Methyl-2-oxobutanoic acid <=> L-Valine. L-Valine + 2-Oxoglutarate <=> 3-Methyl-2-oxobutanoic acid + L-Glutamate (R01214, EC 2.6.1.42). Catalysed by branched-chain amino acid aminotransferase: L1F31_12475.
(6) New starting compound: 2-Oxobutanoate <=> (S)-2-Aceto-2-hydroxybutanoate. Pyruvate + 2-Oxobutanoate <=> (S)-2-Aceto-2-hydroxybutanoate + CO2 (R08648, EC 2.2.1.6). Catalysed by acetolactate synthase I/II/III large subunit: L1F31_04155, L1F31_11625, L1F31_11925, L1F31_12515, L1F31_13205, L1F31_18215; acetolactate synthase I/III small subunit: ilvN.
(7) (S)-2-Aceto-2-hydroxybutanoate <=> (R)-3-Hydroxy-3-methyl-2-oxopentanoate (R05069, EC 1.1.1.86). Catalysed by ketol-acid reductoisomerase: ilvC.
(8) (R)-3-Hydroxy-3-methyl-2-oxopentanoate <=> (R)-2,3-Dihydroxy-3-methylpentanoate. (R)-2,3-Dihydroxy-3-methylpentanoate + NADP+ <=> (R)-3-Hydroxy-3-methyl-2-oxopentanoate + NADPH + H+ (R05068, EC 1.1.1.86). Catalysed by ketol-acid reductoisomerase: ilvC.
(9) (R)-2,3-Dihydroxy-3-methylpentanoate <=> (S)-3-Methyl-2-oxopentanoic acid. (R)-2,3-Dihydroxy-3-methylpentanoate <=> (S)-3-Methyl-2-oxopentanoic acid + H2O (R05070, EC 4.2.1.9). Catalysed by dihydroxy-acid dehydratase: ilvD.
(10) (S)-3-Methyl-2-oxopentanoic acid <=> L-Isoleucine. L-Isoleucine + 2-Oxoglutarate <=> (S)-3-Methyl-2-oxopentanoic acid + L-Glutamate (R02199, EC 2.6.1.42). Catalysed by branched-chain amino acid aminotransferase: L1F31_12475.

Histidine biosynthesis, PRPP => histidine (module M00026, complete in this genome):
(1) 5-Phospho-alpha-D-ribose 1-diphosphate <=> 1-(5-Phospho-D-ribosyl)-ATP. 1-(5-Phospho-D-ribosyl)-ATP + Diphosphate <=> ATP + 5-Phospho-alpha-D-ribose 1-diphosphate (R01071, EC 2.4.2.17). Catalysed by ATP phosphoribosyltransferase: hisG (L1F31_10070).
(2) 1-(5-Phospho-D-ribosyl)-ATP <=> Phosphoribosyl-AMP. 1-(5-Phospho-D-ribosyl)-ATP + H2O <=> Phosphoribosyl-AMP + Diphosphate (R04035, EC 3.6.1.31). Catalysed by phosphoribosyl-ATP pyrophosphohydrolase: L1F31_10075.
(3) Phosphoribosyl-AMP <=> 5-(5-Phospho-D-ribosylaminoformimino)-1-(5-phosphoribosyl)-imidazole-4-carboxamide. Phosphoribosyl-AMP + H2O <=> 5-(5-Phospho-D-ribosylaminoformimino)-1-(5-phosphoribosyl)-imidazole-4-carboxamide (R04037, EC 3.5.4.19). Catalysed by phosphoribosyl-AMP cyclohydrolase: hisI (L1F31_10045).
(4) 5-(5-Phospho-D-ribosylaminoformimino)-1-(5-phosphoribosyl)-imidazole-4-carboxamide <=> N-(5'-Phospho-D-1'-ribulosylformimino)-5-amino-1-(5''-phospho-D-ribosyl)-4-imidazolecarboxamide (R04640, EC 5.3.1.16). Catalysed by phosphoribosyl isomerase A: priA (L1F31_11715).
(5) N-(5'-Phospho-D-1'-ribulosylformimino)-5-amino-1-(5''-phospho-D-ribosyl)-4-imidazolecarboxamide <=> D-erythro-1-(Imidazol-4-yl)glycerol 3-phosphate. N-(5'-Phospho-D-1'-ribulosylformimino)-5-amino-1-(5''-phospho-D-ribosyl)-4-imidazolecarboxamide + L-Glutamine <=> D-erythro-1-(Imidazol-4-yl)glycerol 3-phosphate + 1-(5'-Phosphoribosyl)-5-amino-4-imidazolecarboxamide + L-Glutamate (R04558, EC 4.3.2.10). Catalysed by imidazole glycerol-phosphate synthase subunit HisF: hisF (L1F31_10050); imidazole glycerol-phosphate synthase subunit HisH: hisH (L1F31_11720).
(6) D-erythro-1-(Imidazol-4-yl)glycerol 3-phosphate <=> 3-(Imidazol-4-yl)-2-oxopropyl phosphate. D-erythro-1-(Imidazol-4-yl)glycerol 3-phosphate <=> 3-(Imidazol-4-yl)-2-oxopropyl phosphate + H2O (R03457, EC 4.2.1.19). Catalysed by imidazoleglycerol-phosphate dehydratase: hisB (L1F31_11730).
(7) 3-(Imidazol-4-yl)-2-oxopropyl phosphate <=> L-Histidinol phosphate. L-Histidinol phosphate + 2-Oxoglutarate <=> 3-(Imidazol-4-yl)-2-oxopropyl phosphate + L-Glutamate (R03243, EC 2.6.1.9). Catalysed by histidinol-phosphate aminotransferase: L1F31_04595, L1F31_11735, L1F31_13190.
(8) L-Histidinol phosphate <=> L-Histidinol. L-Histidinol phosphate + H2O <=> L-Histidinol + Orthophosphate (R03013, EC 3.1.3.15). Catalysed by histidinol-phosphatase: hisN (L1F31_08200).
(9) L-Histidinol <=> L-Histidinal. L-Histidinol + NAD+ <=> L-Histidinal + NADH + H+ (R03012, EC 1.1.1.23). Catalysed by histidinol dehydrogenase: hisD (L1F31_10820).
(10) L-Histidinal <=> L-Histidine. L-Histidinal + H2O + NAD+ <=> L-Histidine + NADH + H+ (R01163, EC 1.1.1.23). Catalysed by histidinol dehydrogenase: hisD.

C5 isoprenoid biosynthesis, non-mevalonate pathway (module M00096, complete in this genome):
(1) D-Glyceraldehyde 3-phosphate + Pyruvate <=> 1-Deoxy-D-xylulose 5-phosphate. Pyruvate + D-Glyceraldehyde 3-phosphate <=> 1-Deoxy-D-xylulose 5-phosphate + CO2 (R05636, EC 2.2.1.7). Catalysed by 1-deoxy-D-xylulose-5-phosphate synthase: dxs (L1F31_10685).
(2) 1-Deoxy-D-xylulose 5-phosphate <=> 2-C-Methyl-D-erythritol 4-phosphate. 2-C-Methyl-D-erythritol 4-phosphate + NADP+ <=> 1-Deoxy-D-xylulose 5-phosphate + NADPH + H+ (R05688, EC 1.1.1.267). Catalysed by 1-deoxy-D-xylulose-5-phosphate reductoisomerase: dxr (L1F31_12060).
(3) 2-C-Methyl-D-erythritol 4-phosphate <=> 4-(Cytidine 5'-diphospho)-2-C-methyl-D-erythritol. 2-C-Methyl-D-erythritol 4-phosphate + CTP <=> 4-(Cytidine 5'-diphospho)-2-C-methyl-D-erythritol + Diphosphate (R05633, EC 2.7.7.60). Catalysed by 2-C-methyl-D-erythritol 4-phosphate cytidylyltransferase: L1F31_15470.
(4) 4-(Cytidine 5'-diphospho)-2-C-methyl-D-erythritol <=> 2-Phospho-4-(cytidine 5'-diphospho)-2-C-methyl-D-erythritol. 4-(Cytidine 5'-diphospho)-2-C-methyl-D-erythritol + ATP <=> 2-Phospho-4-(cytidine 5'-diphospho)-2-C-methyl-D-erythritol + ADP (R05634, EC 2.7.1.148). Catalysed by 4-diphosphocytidyl-2-C-methyl-D-erythritol kinase: L1F31_13445.
(5) 2-Phospho-4-(cytidine 5'-diphospho)-2-C-methyl-D-erythritol <=> 2-C-Methyl-D-erythritol 2,4-cyclodiphosphate. 2-Phospho-4-(cytidine 5'-diphospho)-2-C-methyl-D-erythritol <=> 2-C-Methyl-D-erythritol 2,4-cyclodiphosphate + CMP (R05637, EC 4.6.1.12). Catalysed by 2-C-methyl-D-erythritol 2,4-cyclodiphosphate synthase: ispF (L1F31_15465).
(6) 2-C-Methyl-D-erythritol 2,4-cyclodiphosphate <=> 1-Hydroxy-2-methyl-2-butenyl 4-diphosphate. 2-C-Methyl-D-erythritol 2,4-cyclodiphosphate + 2 Reduced ferredoxin <=> 1-Hydroxy-2-methyl-2-butenyl 4-diphosphate + H2O + 2 Oxidized ferredoxin (R08689, EC 1.17.7.1). Catalysed by (E)-4-hydroxy-3-methylbut-2-enyl-diphosphate synthase: ispG (L1F31_12045). Alternatively: 1-Hydroxy-2-methyl-2-butenyl 4-diphosphate + H2O + Oxidized flavodoxin <=> 2-C-Methyl-D-erythritol 2,4-cyclodiphosphate + Reduced flavodoxin (R10859, EC 1.17.7.3). Catalysed by (E)-4-hydroxy-3-methylbut-2-enyl-diphosphate synthase: ispG.
(7) 1-Hydroxy-2-methyl-2-butenyl 4-diphosphate <=> Isopentenyl diphosphate. 1-Hydroxy-2-methyl-2-butenyl 4-diphosphate + 2 Reduced ferredoxin + 2 H+ <=> Isopentenyl diphosphate + 2 Oxidized ferredoxin + H2O (R05884, EC 1.17.7.4). Catalysed by 4-hydroxy-3-methylbut-2-en-1-yl diphosphate reductase: L1F31_07435.
(8) Isopentenyl diphosphate <=> Dimethylallyl diphosphate (R01123, EC 5.3.3.2). Catalysed by isopentenyl-diphosphate Delta-isomerase: L1F31_00300.

C5 isoprenoid biosynthesis, mevalonate pathway (module M00095, complete in this genome):
(1) Acetyl-CoA <=> Acetoacetyl-CoA. 2 Acetyl-CoA <=> CoA + Acetoacetyl-CoA (R00238, EC 2.3.1.16, 2.3.1.9). Catalysed by acetyl-CoA C-acetyltransferase: L1F31_01035, L1F31_01950, L1F31_05145, L1F31_08400, L1F31_09650, L1F31_11050.
(2) Acetoacetyl-CoA + Acetyl-CoA <=> (S)-3-Hydroxy-3-methylglutaryl-CoA. (S)-3-Hydroxy-3-methylglutaryl-CoA + CoA <=> Acetyl-CoA + H2O + Acetoacetyl-CoA (R01978, EC 2.3.3.10). Catalysed by hydroxymethylglutaryl-CoA synthase: L1F31_00290.
(3) (S)-3-Hydroxy-3-methylglutaryl-CoA <=> (R)-Mevalonate. (R)-Mevalonate + CoA + 2 NADP+ <=> (S)-3-Hydroxy-3-methylglutaryl-CoA + 2 NADPH + 2 H+ (R02082, EC 1.1.1.34). Catalysed by hydroxymethylglutaryl-CoA reductase (NADPH): L1F31_00295.
(4) (R)-Mevalonate <=> (R)-5-Phosphomevalonate. ATP + (R)-Mevalonate <=> ADP + (R)-5-Phosphomevalonate (R02245, EC 2.7.1.36). Catalysed by mevalonate kinase: mvk (L1F31_00315).
(5) (R)-5-Phosphomevalonate <=> (R)-5-Diphosphomevalonate. ATP + (R)-5-Phosphomevalonate <=> ADP + (R)-5-Diphosphomevalonate (R03245, EC 2.7.4.2). Catalysed by phosphomevalonate kinase: L1F31_00305.
(6) (R)-5-Diphosphomevalonate <=> Isopentenyl diphosphate. ATP + (R)-5-Diphosphomevalonate <=> ADP + Orthophosphate + Isopentenyl diphosphate + CO2 (R01121, EC 4.1.1.33). Catalysed by diphosphomevalonate decarboxylase: mvaD (L1F31_00310).
(7) Isopentenyl diphosphate <=> Dimethylallyl diphosphate. Reaction R01123 (L1F31_00300), as in step 8 of module M00096.

Threonine biosynthesis, aspartate => homoserine => threonine (module M00018, complete in this genome):
(1) L-Aspartate <=> 4-Phospho-L-aspartate. ATP + L-Aspartate <=> ADP + 4-Phospho-L-aspartate (R00480, EC 2.7.2.4). Catalysed by aspartate kinase: L1F31_04955.
(2) 4-Phospho-L-aspartate <=> L-Aspartate 4-semialdehyde. L-Aspartate 4-semialdehyde + Orthophosphate + NADP+ <=> 4-Phospho-L-aspartate + NADPH + H+ (R02291, EC 1.2.1.11). Catalysed by aspartate-semialdehyde dehydrogenase: L1F31_04960.
(3) L-Aspartate 4-semialdehyde <=> L-Homoserine. L-Homoserine + NAD+ <=> L-Aspartate 4-semialdehyde + NADH + H+ (R01773, EC 1.1.1.3). Catalysed by homoserine dehydrogenase: L1F31_08290. Alternatively: L-Homoserine + NADP+ <=> L-Aspartate 4-semialdehyde + NADPH + H+ (R01775, EC 1.1.1.3). Catalysed by homoserine dehydrogenase: L1F31_08290.
(4) L-Homoserine <=> O-Phospho-L-homoserine. ATP + L-Homoserine <=> ADP + O-Phospho-L-homoserine (R01771, EC 2.7.1.39). Catalysed by homoserine kinase: thrB (L1F31_08300).
(5) O-Phospho-L-homoserine <=> L-Threonine. O-Phospho-L-homoserine + H2O <=> L-Threonine + Orthophosphate (R01466, EC 4.2.3.1). Catalysed by threonine synthase: thrC (L1F31_08295).

Leucine biosynthesis, 2-oxoisovalerate => 2-oxoisocaproate (module M00432, complete in this genome):
(1) 3-Methyl-2-oxobutanoic acid + Acetyl-CoA <=> alpha-Isopropylmalate. alpha-Isopropylmalate + CoA <=> Acetyl-CoA + 3-Methyl-2-oxobutanoic acid + H2O (R01213, EC 2.3.3.13). Catalysed by 2-isopropylmalate synthase: leuA (L1F31_10580).
(2) alpha-Isopropylmalate <=> (2R,3S)-3-Isopropylmalate. alpha-Isopropylmalate <=> 2-Isopropylmaleate + H2O (R03968, EC 4.2.1.33). Catalysed by 3-isopropylmalate/(R)-2-methylmalate dehydratase large subunit: leuC (L1F31_12345); 3-isopropylmalate/(R)-2-methylmalate dehydratase small subunit: leuD (L1F31_12340). Then: (2R,3S)-3-Isopropylmalate <=> 2-Isopropylmaleate + H2O (R04001, EC 4.2.1.33). Catalysed by 3-isopropylmalate/(R)-2-methylmalate dehydratase large subunit: leuC; 3-isopropylmalate/(R)-2-methylmalate dehydratase small subunit: leuD.
(3) (2R,3S)-3-Isopropylmalate => 4-Methyl-2-oxopentanoate. (2R,3S)-3-Isopropylmalate + NAD+ <=> (2S)-2-Isopropyl-3-oxosuccinate + NADH + H+ (R04426, EC 1.1.1.85). Catalysed by 3-isopropylmalate dehydrogenase: L1F31_12480. Then: 4-Methyl-2-oxopentanoate + CO2 <=> (2S)-2-Isopropyl-3-oxosuccinate (R01652). Non-enzymatic.

C10-C20 isoprenoid biosynthesis, bacteria (module M00364, complete in this genome):
(1) Dimethylallyl diphosphate + Isopentenyl diphosphate <=> Geranyl diphosphate. Dimethylallyl diphosphate + Isopentenyl diphosphate <=> Diphosphate + Geranyl diphosphate (R01658, EC 2.5.1.1). Catalysed by geranylgeranyl diphosphate synthase, type I: L1F31_10960; geranylgeranyl diphosphate synthase, type II: L1F31_14175, L1F31_14530.
(2) Geranyl diphosphate + Isopentenyl diphosphate <=> trans,trans-Farnesyl diphosphate. Geranyl diphosphate + Isopentenyl diphosphate <=> Diphosphate + trans,trans-Farnesyl diphosphate (R02003, EC 2.5.1.10). Catalysed by geranylgeranyl diphosphate synthase, type I: L1F31_10960; geranylgeranyl diphosphate synthase, type II: L1F31_14175, L1F31_14530.
(3) trans,trans-Farnesyl diphosphate + Isopentenyl diphosphate <=> Geranylgeranyl diphosphate. trans,trans-Farnesyl diphosphate + Isopentenyl diphosphate <=> Diphosphate + Geranylgeranyl diphosphate (R02061, EC 2.5.1.29). Catalysed by geranylgeranyl diphosphate synthase, type I: L1F31_10960; geranylgeranyl diphosphate synthase, type II: L1F31_14175, L1F31_14530.

Cysteine biosynthesis, serine => cysteine (module M00021, complete in this genome):
(1) L-Serine <=> O-Acetyl-L-serine. L-Serine + Acetyl-CoA <=> O-Acetyl-L-serine + CoA (R00586, EC 2.3.1.30). Catalysed by serine O-acetyltransferase: cysE (L1F31_12600).
(2) O-Acetyl-L-serine + Hydrogen sulfide <=> L-Cysteine. O-Acetyl-L-serine + Hydrogen sulfide <=> L-Cysteine + Acetate (R00897, EC 2.5.1.47). Catalysed by cysteine synthase: cysK (L1F31_12605).

Riboflavin biosynthesis, plants and bacteria, GTP => riboflavin/FMN/FAD (module M00125, partly present):
(1) GTP <=> 2,5-Diamino-6-(5-phospho-D-ribosylamino)pyrimidin-4(3H)-one. GTP + 4 H2O <=> Formate + 2,5-Diamino-6-(5-phospho-D-ribosylamino)pyrimidin-4(3H)-one + 2 Orthophosphate (R00425, EC 3.5.4.25). Catalysed by 3,4-dihydroxy 2-butanone 4-phosphate synthase / GTP cyclohydrolase II: ribA (L1F31_16555).
(2) 2,5-Diamino-6-(5-phospho-D-ribosylamino)pyrimidin-4(3H)-one <=> 5-Amino-6-(5'-phosphoribosylamino)uracil. 2,5-Diamino-6-(5-phospho-D-ribosylamino)pyrimidin-4(3H)-one + H2O <=> 5-Amino-6-(5'-phosphoribosylamino)uracil + Ammonia (R03459, EC 3.5.4.26). Catalysed by diaminohydroxyphosphoribosylaminopyrimidine deaminase / 5-amino-6-(5-phosphoribosylamino)uracil reductase: ribD (L1F31_16545).
(3) 5-Amino-6-(5'-phosphoribosylamino)uracil <=> 5-Amino-6-(5'-phospho-D-ribitylamino)uracil. 5-Amino-6-(5'-phospho-D-ribitylamino)uracil + NADP+ <=> 5-Amino-6-(5'-phosphoribosylamino)uracil + NADPH + H+ (R03458, EC 1.1.1.193). Catalysed by diaminohydroxyphosphoribosylaminopyrimidine deaminase / 5-amino-6-(5-phosphoribosylamino)uracil reductase: ribD.
(4) 5-Amino-6-(5'-phospho-D-ribitylamino)uracil <=> 5-Amino-6-(1-D-ribitylamino)uracil. Reaction R07280. No gene is listed for this step.
(5) New starting compound: D-Ribulose 5-phosphate <=> L-3,4-Dihydroxybutan-2-one 4-phosphate. D-Ribulose 5-phosphate <=> L-3,4-Dihydroxybutan-2-one 4-phosphate + Formate (R07281, EC 4.1.99.12). Catalysed by 3,4-dihydroxy 2-butanone 4-phosphate synthase / GTP cyclohydrolase II: ribA.
(6) 5-Amino-6-(1-D-ribitylamino)uracil + L-3,4-Dihydroxybutan-2-one 4-phosphate <=> 6,7-Dimethyl-8-(D-ribityl)lumazine. 5-Amino-6-(1-D-ribitylamino)uracil + L-3,4-Dihydroxybutan-2-one 4-phosphate <=> 6,7-Dimethyl-8-(D-ribityl)lumazine + 2 H2O + Orthophosphate (R04457, EC 2.5.1.78). Catalysed by 6,7-dimethyl-8-ribityllumazine synthase: ribH (L1F31_16560).
(7) 6,7-Dimethyl-8-(D-ribityl)lumazine <=> Riboflavin. 2 6,7-Dimethyl-8-(D-ribityl)lumazine <=> Riboflavin + 5-Amino-6-(1-D-ribitylamino)uracil (R00066, EC 2.5.1.9). Catalysed by riboflavin synthase: L1F31_16550.
(8) Riboflavin <=> FMN. ATP + Riboflavin <=> ADP + FMN (R00549, EC 2.7.1.26). Catalysed by riboflavin kinase / FMN adenylyltransferase: L1F31_11960.
(9) FMN <=> FAD. ATP + FMN <=> Diphosphate + FAD (R00161, EC 2.7.7.2). Catalysed by riboflavin kinase / FMN adenylyltransferase: L1F31_11960.

Heme biosynthesis, plants and bacteria, glutamate => heme (module M00121, partly present):
(1) L-Glutamate <=> L-Glutamyl-tRNA(Glu). tRNA(Glu) + L-Glutamate + ATP <=> L-Glutamyl-tRNA(Glu) + Diphosphate + AMP (R05578, EC 6.1.1.17). Catalysed by glutamyl-tRNA synthetase: gluQRS (L1F31_08890), gltX (L1F31_12410).
(2) L-Glutamyl-tRNA(Glu) <=> (S)-4-Amino-5-oxopentanoate. L-Glutamyl-tRNA(Glu) + NADPH + H+ <=> (S)-4-Amino-5-oxopentanoate + tRNA(Glu) + NADP+ (R04109, EC 1.2.1.70). Catalysed by glutamyl-tRNA reductase: hemA (L1F31_05560).
(3) (S)-4-Amino-5-oxopentanoate <=> 5-Aminolevulinate. 5-Aminolevulinate <=> (S)-4-Amino-5-oxopentanoate (R02272, EC 5.4.3.8). Catalysed by glutamate-1-semialdehyde 2,1-aminomutase: hemL (L1F31_05580).
(4) 5-Aminolevulinate <=> Porphobilinogen. 2 5-Aminolevulinate <=> Porphobilinogen + 2 H2O (R00036, EC 4.2.1.24). Catalysed by porphobilinogen synthase: hemB (L1F31_05570).
(5) Porphobilinogen <=> Hydroxymethylbilane. Reaction R00084. No gene is listed for this step.
(6) Hydroxymethylbilane <=> Uroporphyrinogen III. Hydroxymethylbilane <=> Uroporphyrinogen III + H2O (R03165, EC 4.2.1.75). Catalysed by uroporphyrinogen-III synthase: L1F31_18375; uroporphyrinogen III methyltransferase / synthase: L1F31_05565.
(7) Uroporphyrinogen III <=> Coproporphyrinogen III. Uroporphyrinogen III <=> Coproporphyrinogen III + 4 CO2 (R03197, EC 4.1.1.37). Catalysed by uroporphyrinogen decarboxylase: hemE (L1F31_10655).
(8) Coproporphyrinogen III <=> Protoporphyrinogen IX. Reaction R03220 or R06895. No gene is listed for this step.
(9) Protoporphyrinogen IX <=> Protoporphyrin. Protoporphyrinogen IX + 3 Oxygen <=> Protoporphyrin + 3 Hydrogen peroxide (R03222, EC 1.3.3.4). Catalysed by protoporphyrinogen/coproporphyrinogen III oxidase: hemG (L1F31_10650).
(10) Protoporphyrin <=> Heme. Protoporphyrin + Fe2+ <=> Heme + 2 H+ (R00310, EC 4.98.1.1). Catalysed by protoporphyrin/coproporphyrin ferrochelatase: L1F31_10750.

Lysine biosynthesis, DAP aminotransferase pathway, aspartate => lysine (module M00527, partly present):
(1) L-Aspartate <=> 4-Phospho-L-aspartate. Reaction R00480 (L1F31_04955), as in step 1 of module M00018.
(2) 4-Phospho-L-aspartate <=> L-Aspartate 4-semialdehyde. Reaction R02291 (L1F31_04960), as in step 2 of module M00018.
(3) L-Aspartate 4-semialdehyde <=> (2S,4S)-4-Hydroxy-2,3,4,5-tetrahydrodipicolinate. L-Aspartate 4-semialdehyde + Pyruvate <=> (2S,4S)-4-Hydroxy-2,3,4,5-tetrahydrodipicolinate + H2O (R10147, EC 4.3.3.7). Catalysed by 4-hydroxy-tetrahydrodipicolinate synthase: L1F31_03370, dapA (L1F31_11870), L1F31_12775.
(4) (2S,4S)-4-Hydroxy-2,3,4,5-tetrahydrodipicolinate <=> 2,3,4,5-Tetrahydrodipicolinate. 2,3,4,5-Tetrahydrodipicolinate + NAD+ + H2O <=> (2S,4S)-4-Hydroxy-2,3,4,5-tetrahydrodipicolinate + NADH + H+ (R04198, EC 1.17.1.8). Catalysed by 4-hydroxy-tetrahydrodipicolinate reductase: dapB (L1F31_11910). Alternatively: 2,3,4,5-Tetrahydrodipicolinate + NADP+ + H2O <=> (2S,4S)-4-Hydroxy-2,3,4,5-tetrahydrodipicolinate + NADPH + H+ (R04199, EC 1.17.1.8). Catalysed by 4-hydroxy-tetrahydrodipicolinate reductase: dapB.
(5) 2,3,4,5-Tetrahydrodipicolinate <=> LL-2,6-Diaminoheptanedioate. Reaction R07613. No gene is listed for this step.
(6) LL-2,6-Diaminoheptanedioate <=> meso-2,6-Diaminoheptanedioate (R02735, EC 5.1.1.7). Catalysed by diaminopimelate epimerase: dapF (L1F31_11765).
(7) meso-2,6-Diaminoheptanedioate <=> L-Lysine. meso-2,6-Diaminoheptanedioate <=> L-Lysine + CO2 (R00451, EC 4.1.1.20). Catalysed by diaminopimelate decarboxylase: lysA (L1F31_08285), L1F31_15665, L1F31_17000.

Menaquinone biosynthesis, chorismate (+ polyprenyl-PP) => menaquinol (module M00116, partly present):
(1) Chorismate <=> Isochorismate (R01717, EC 5.4.4.2). Catalysed by menaquinone-specific isochorismate synthase: L1F31_05655.
(2) Isochorismate <=> 2-Succinyl-5-enolpyruvyl-6-hydroxy-3-cyclohexene-1-carboxylate. Isochorismate + 2-Oxoglutarate <=> 2-Succinyl-5-enolpyruvyl-6-hydroxy-3-cyclohexene-1-carboxylate + CO2 (R08165, EC 2.2.1.9). Catalysed by 2-succinyl-5-enolpyruvyl-6-hydroxy-3-cyclohexene-1-carboxylate synthase: menD (L1F31_05650).
(3) 2-Succinyl-5-enolpyruvyl-6-hydroxy-3-cyclohexene-1-carboxylate <=> (1R,6R)-6-Hydroxy-2-succinylcyclohexa-2,4-diene-1-carboxylate. Reaction R08166. No gene is listed for this step.
(4) (1R,6R)-6-Hydroxy-2-succinylcyclohexa-2,4-diene-1-carboxylate <=> 2-Succinylbenzoate. 2-Succinylbenzoate + H2O <=> (1R,6R)-6-Hydroxy-2-succinylcyclohexa-2,4-diene-1-carboxylate (R04031, EC 4.2.1.113). Catalysed by o-succinylbenzoate synthase: L1F31_05635, menC (L1F31_17355).
(5) 2-Succinylbenzoate <=> 2-Succinylbenzoyl-CoA. ATP + 2-Succinylbenzoate + CoA <=> AMP + Diphosphate + 2-Succinylbenzoyl-CoA (R04030, EC 6.2.1.26). Catalysed by o-succinylbenzoate---CoA ligase: L1F31_05625.
(6) 2-Succinylbenzoyl-CoA <=> 1,4-Dihydroxy-2-naphthoyl-CoA. 2-Succinylbenzoyl-CoA <=> 1,4-Dihydroxy-2-naphthoyl-CoA + H2O (R07263, EC 4.1.3.36). Catalysed by naphthoate synthase: L1F31_05630.
(7) 1,4-Dihydroxy-2-naphthoyl-CoA <=> 1,4-Dihydroxy-2-naphthoate. Reaction R07262. No gene is listed for this step.
(8) 1,4-Dihydroxy-2-naphthoate + all-trans-Polyprenyl diphosphate <=> Demethylmenaquinol. all-trans-Polyprenyl diphosphate + 1,4-Dihydroxy-2-naphthoate <=> Demethylmenaquinol + Diphosphate + CO2 (R10757, EC 2.5.1.74). Catalysed by 1,4-dihydroxy-2-naphthoate polyprenyltransferase: L1F31_05620.
(9) Demethylmenaquinol <=> Menaquinol. Demethylmenaquinol + S-Adenosyl-L-methionine <=> Menaquinol + S-Adenosyl-L-homocysteine (R09736, EC 2.1.1.163). Catalysed by demethylmenaquinone methyltransferase / 2-methoxy-6-polyprenyl-1,4-benzoquinol methylase: L1F31_05660.

Shikimate pathway, phosphoenolpyruvate + erythrose-4P => chorismate (module M00022, partly present):
(1) Phosphoenolpyruvate + D-Erythrose 4-phosphate <=> 2-Dehydro-3-deoxy-D-arabino-heptonate 7-phosphate. Phosphoenolpyruvate + D-Erythrose 4-phosphate + H2O <=> 2-Dehydro-3-deoxy-D-arabino-heptonate 7-phosphate + Orthophosphate (R01826, EC 2.5.1.54). Catalysed by 3-deoxy-7-phosphoheptulonate synthase: L1F31_10980.
(2) 2-Dehydro-3-deoxy-D-arabino-heptonate 7-phosphate <=> 3-Dehydroquinate. 2-Dehydro-3-deoxy-D-arabino-heptonate 7-phosphate <=> 3-Dehydroquinate + Orthophosphate (R03083, EC 4.2.3.4). Catalysed by 3-dehydroquinate synthase: aroB (L1F31_10175).
(3) 3-Dehydroquinate <=> 3-Dehydroshikimate. 3-Dehydroquinate <=> 3-Dehydroshikimate + H2O (R03084, EC 4.2.1.10). Catalysed by 3-dehydroquinate dehydratase I: L1F31_17415; 3-dehydroquinate dehydratase II: aroQ (L1F31_15920).
(4) 3-Dehydroshikimate <=> Shikimate. Reaction R02413. No gene is listed for this step.
(5) Shikimate <=> Shikimate 3-phosphate. ATP + Shikimate <=> ADP + Shikimate 3-phosphate (R02412, EC 2.7.1.71). Catalysed by shikimate kinase: L1F31_10180.
(6) Shikimate 3-phosphate <=> 5-O-(1-Carboxyvinyl)-3-phosphoshikimate. Phosphoenolpyruvate + Shikimate 3-phosphate <=> Orthophosphate + 5-O-(1-Carboxyvinyl)-3-phosphoshikimate (R03460, EC 2.5.1.19). Catalysed by 3-phosphoshikimate 1-carboxyvinyltransferase: aroA (L1F31_08210).
(7) 5-O-(1-Carboxyvinyl)-3-phosphoshikimate <=> Chorismate. 5-O-(1-Carboxyvinyl)-3-phosphoshikimate <=> Chorismate + Orthophosphate (R01714, EC 4.2.3.5). Catalysed by chorismate synthase: aroC (L1F31_10185).

Tryptophan biosynthesis, chorismate => tryptophan (module M00023, partly present):
(1) Chorismate <=> Anthranilate. Chorismate + Ammonia <=> Anthranilate + Pyruvate + H2O (R00985, EC 4.1.3.27). Catalysed by anthranilate synthase component I: trpE (L1F31_10040). Alternatively: Chorismate + L-Glutamine <=> Anthranilate + Pyruvate + L-Glutamate (R00986, EC 4.1.3.27). Catalysed by anthranilate synthase component I: trpE.
(2) Anthranilate <=> N-(5-Phospho-D-ribosyl)anthranilate. N-(5-Phospho-D-ribosyl)anthranilate + Diphosphate <=> Anthranilate + 5-Phospho-alpha-D-ribose 1-diphosphate (R01073, EC 2.4.2.18). Catalysed by anthranilate phosphoribosyltransferase: trpD (L1F31_09260).
(3) N-(5-Phospho-D-ribosyl)anthranilate <=> 1-(2-Carboxyphenylamino)-1-deoxy-D-ribulose 5-phosphate (R03509, EC 5.3.1.24). Catalysed by phosphoribosyl isomerase A: priA.
(4) 1-(2-Carboxyphenylamino)-1-deoxy-D-ribulose 5-phosphate <=> Indoleglycerol phosphate. 1-(2-Carboxyphenylamino)-1-deoxy-D-ribulose 5-phosphate <=> Indoleglycerol phosphate + CO2 + H2O (R03508, EC 4.1.1.48). Catalysed by indole-3-glycerol phosphate synthase: trpC (L1F31_10025).
(5) Indoleglycerol phosphate <=> L-Tryptophan. L-Serine + Indoleglycerol phosphate <=> L-Tryptophan + D-Glyceraldehyde 3-phosphate + H2O (R02722, EC 4.2.1.20). Catalysed by tryptophan synthase alpha chain: trpA (L1F31_10015); tryptophan synthase beta chain: trpB (L1F31_10020).

Glyoxylate cycle (module M00012, partly present):
(1) Acetyl-CoA + Oxaloacetate <=> Citrate. Citrate + CoA <=> Acetyl-CoA + H2O + Oxaloacetate (R00351, EC 2.3.3.1, 2.3.3.5). Catalysed by citrate synthase: L1F31_05460, L1F31_08010.
(2) Citrate <=> cis-Aconitate. Citrate <=> cis-Aconitate + H2O (R01325, EC 4.2.1.3). Catalysed by aconitate hydratase: L1F31_03930, acnA (L1F31_10690).
